iECs_1301_b (domvie/RobustQ): Glyoxylate Metabolism
Organism: an organism or community that the file does not name
4 reactions and 4 genes.

1. glyoxalate carboligase, EC 4.1.1.47
   H+ + 2 Glyoxylate → 2-Hydroxy-3-oxopropanoate + CO2  (cytoplasm)
   Genes: ECs0568

2. glycerate kinase, EC 2.7.1.31
   ATP + (R)-Glycerate → 3-Phospho-D-glycerate + ADP + H+  (cytoplasm)
   Genes: ECs0576

3. Glycolate dehydrogenase (NAD), EC 1.1.1.26, 1.1.1.29, 1.1.1.79
   H+ + Glyoxylate + NADH → NAD+ + Glycolate  (cytoplasm)
   Genes: ECs4438 or ECs1410

4. Glycolate dehydrogenase (NADP), EC 1.1.1.79
   NADPH + Glyoxylate + H+ → NADP+ + Glycolate  (cytoplasm)
   Genes: ECs1410 or ECs4438